Aminosugar metabolism in Escherichia coli O104 H4 str 11 02318
Subsystem of AGORA2 Escherichia coli O104 H4 str 11 02318, a genome-scale metabolic model of Escherichia coli O104 H4 str 11 02318, version 2.01. It holds 20 reactions and 36 genes.

reaction | equation | compartment | EC | gene rule | PMID
AHEXASE3: Hexosaminidase | N,N-diacetylchitobiose + H2O ⇌ 2 N-acetyl-D-glucosamine | cytosol | 3.2.1.52 | WP_000529331.1 | -
G4E: UDPglucosamine 4-epimerase | UDP-glucosamine ⇌ UDP-galactosamine | cytosol | - | WP_001265438.1 or BAE66_RS24295 or BAE66_RS06795 | -
HEX10: Hexokinase (D-Glucosamine:ATP) | ATP + D-Glucosamine → ADP + D-Glucosamine 6-phosphate + H+ | cytosol | 2.7.1.1, 2.7.1.8 | BAE66_RS07425 or WP_001208134.1 | -
G6PDA: Glucosamine-6-Phosphate Deaminase | D-Glucosamine 6-phosphate + H2O → D-Fructose 6-phosphate + Ammonium | cytosol | 3.5.99.6 | WP_001237072.1 or BAE66_RS23835 or WP_000766907.1 | -
GF6PTA: Glutamine-Fructose-6-Phosphate Transaminase | D-Fructose 6-phosphate + L-glutamine → D-Glucosamine 6-phosphate + L-glutamate | cytosol | 2.6.1.16 | 1240773.3.3314.peg | -
ACGAMPM: Phosphoacetylglucosamine Mutase | N-acetyl-D-glucosamine 6-phosphate(2-) ⇌ N-Acetyl-D-glucosamine 1-phosphate | cytosol | 5.4.2.3 | WP_000816471.1 or BAE66_RS20310 or WP_000090635.1 | -
UAGDP: UDP-N-Acetylglucosamine Diphosphorylase | N-Acetyl-D-glucosamine 1-phosphate + H+ + UTP → Diphosphate + UDP-N-acetyl-alpha-D-glucosamine(2-) | cytosol | 2.7.7.23 | 1240773.3.3315_5_4.peg | -
UAG2E: UDP-N-acetylglucosamine 2-epimerase | UDP-N-acetyl-alpha-D-glucosamine(2-) ⇌ UDP-N-acetyl-D-mannosamine | cytosol | 5.1.3.14 | BAE66_RS16750 or BAE66_RS06770 | -
UACMAMO: UDP-N-acetyl-D-mannosamine oxidoreductase | H2O + 2 NAD+ + UDP-N-acetyl-D-mannosamine → 3 H+ + 2 NADH + UDP-N-acetyl-D-mannosaminouronate | cytosol | 1.1.1.336 | BAE66_RS16755 or WP_000006625.1 | -
UAG2EMA: UDP-N-acetyl-D-glucosamine 2-epimerase (Hydrolysis) | H2O + UDP-N-acetyl-alpha-D-glucosamine(2-) ⇌ N-acetyl-D-mannosamine + H+ + UDP | cytosol | 3.2.1.183, 5.1.3.14, 5.1.3.7 | BAE66_RS16750 or BAE66_RS06770 | -
ACNAMS: N-acetylneuraminate synthase | N-acetyl-D-mannosamine + H2O + Phosphoenolpyruvate → N-acetylneuraminate + phosphate | cytosol | 2.5.1.56, 4.1.3.19 | WP_001034031.1 or BAE66_RS06780 | -
ACNML: N-Acetylneuraminate lyase | N-acetylneuraminate → N-acetyl-D-mannosamine + Pyruvate | cytosol | 4.1.3.3 | (WP_000224714.1 or BAE66_RS13375) or (BAE66_RS13375 or WP_000224714.1) | -
AMANK: N-Acetyl-D-Mannosamine Kinase | N-acetyl-D-mannosamine + ATP → N-acetyl-D-mannosamine 6-phosphate(2-) + ADP + H+ | cytosol | 2.7.1.60 | WP_000209017.1 or BAE66_RS13360 | -
AMANAPEr: N-acetylmannosamine 6-phosphate epimerase | N-acetyl-D-mannosamine 6-phosphate(2-) ⇌ N-acetyl-D-glucosamine 6-phosphate(2-) | cytosol | 5.1.3.9 | BAE66_RS19685 or WP_000859648.1 or BAE66_RS13365 | -
AGDC: N-Acetylglucosamine-6-Phosphate Deacetylase | N-acetyl-D-glucosamine 6-phosphate(2-) + H2O → Acetate + D-Glucosamine 6-phosphate | cytosol | 3.5.1.25 | WP_000271147.1 or BAE66_RS23830 or WP_001307408.1 | -
AMAPH: N-Acetyl-D-mannosamine 6-phosphate hydrolase | N-acetyl-D-mannosamine + phosphate ⇌ N-acetyl-D-mannosamine 6-phosphate(2-) + H2O | cytosol | - | WP_001299673.1 | -
CMPSAS: CMP Sialic Acid Synthase | N-acetylneuraminate + CTP → CMP-N-acetyl-beta-neuraminate(2-) + Diphosphate | cytosol | 2.7.7.43 | BAE66_RS06775 | -
UAG4E: UDP-N-Acetylglucosamine 4-Epimerase | UDP-N-acetyl-alpha-D-glucosamine(2-) ⇌ UDP-N-acetyl-D-galactosamine(2-) | cytosol | 5.1.3.7 | BAE66_RS24295 or (WP_001265438.1 or BAE66_RS24295 or BAE66_RS06795) | -
UAGAAT: UDP-N-acetylglucosamine acyltransferase | (R)-3-Hydroxytetradecanoyl-[acyl-carrier protein] + UDP-N-acetyl-alpha-D-glucosamine(2-) ⇌ acyl carrier protein + UDP-3-O-(3-hydroxytetradecanoyl)-N-acetylglucosamine | cytosol | 2.3.1.129 | WP_000565966.1 or BAE66_RS21320 | -
UAGCVT_r: UDP-N-acetylglucosamine 1-carboxyvinyltransferase (EC 2.5.1.7) | Phosphoenolpyruvate + UDP-N-acetyl-alpha-D-glucosamine(2-) ⇌ phosphate + UDP-N-acetyl-3-O-(1-carboxyvinyl)-D-glucosamine | cytosol | 2.5.1.7 | WP_000357259.1 or BAE66_RS13220 | -

Genes: WP_000816471.1, BAE66_RS20310, WP_000090635.1, WP_001034031.1, BAE66_RS06780, WP_000224714.1, BAE66_RS13375, WP_000271147.1, BAE66_RS23830, WP_001307408.1, WP_000529331.1, BAE66_RS19685, WP_000859648.1, BAE66_RS13365, WP_000209017.1, BAE66_RS13360, WP_001299673.1, BAE66_RS06775, WP_001265438.1, BAE66_RS24295, BAE66_RS06795, WP_001237072.1, BAE66_RS23835, WP_000766907.1, 1240773.3.3314.peg, BAE66_RS07425, WP_001208134.1, BAE66_RS16755, WP_000006625.1, BAE66_RS16750, BAE66_RS06770, WP_000565966.1, BAE66_RS21320, WP_000357259.1, BAE66_RS13220, 1240773.3.3315_5_4.peg